AGORA2 Bacillus cereus BAG2O 2: Fatty acid oxidation
Organism: Bacillus cereus BAG2O 2
15 reactions and 26 genes.

1. acetyl-CoA C-acyltransferase (butanoyl-CoA) (r), EC 2.3.1.16
   Acetyl-CoA + Butanoyl-CoA <=> 3-Oxohexanoyl-CoA + CoA  (cytosol)
   Genes: ICQ_RS25450 or (ICQ_RS16760 or ICQ_RS23770 or ICQ_RS18985) or (ICQ_RS18985 or WP_001044655.1 or WP_000552062.1 or WP_001077971.1 or ICQ_RS16760 or WP_001206331.1 or ICQ_RS23770)
   MetaNetX MNXR343

2. acetyl-CoA C-acyltransferase (hexanoyl-CoA) (r), EC 2.3.1.16
   Acetyl-CoA + Hexanoyl-CoA (n-C6:0CoA) <=> 3-Oxooctanoyl-CoA + CoA  (cytosol)
   Genes: ICQ_RS25450 or (ICQ_RS18985 or ICQ_RS16760 or ICQ_RS23770)
   MetaNetX MNXR344

3. acetyl-CoA C-acyltransferase (octanoyl-CoA) (r), EC 2.3.1.16
   Acetyl-CoA + Octanoyl-CoA (n-C8:0CoA) <=> 3-Oxodecanoyl-CoA + CoA  (cytosol)
   Genes: ICQ_RS25450 or (ICQ_RS23770 or ICQ_RS16760 or ICQ_RS18985)
   MetaNetX MNXR345

4. acetyl-CoA C-acyltransferase (decanoyl-CoA) (r), EC 2.3.1.16
   Acetyl-CoA + Decanoyl-CoA (n-C10:0CoA) <=> 3-Oxododecanoyl-CoA + CoA  (cytosol)
   Genes: ICQ_RS25450 or (ICQ_RS23770 or ICQ_RS16760 or ICQ_RS18985)
   MetaNetX MNXR346

5. acetyl-CoA C-acyltransferase (dodecanoyl-CoA) (r), EC 2.3.1.16
   Acetyl-CoA + Dodecanoyl-CoA (n-C12:0CoA) <=> 3-Oxotetradecanoyl-CoA + CoA  (cytosol)
   Genes: ICQ_RS25450 or (ICQ_RS18985 or ICQ_RS16760 or ICQ_RS23770)
   MetaNetX MNXR347

6. acetyl-CoA C-acyltransferase (tetradecanoyl-CoA) (r), EC 2.3.1.16
   Acetyl-CoA + Tetradecanoyl-CoA (n-C14:0CoA) <=> 3-oxopalmitoyl-CoA(4-) + CoA  (cytosol)
   Genes: ICQ_RS25450 or (ICQ_RS23770 or ICQ_RS16760 or ICQ_RS18985)
   MetaNetX MNXR348

7. O-Acylcarnitine acylhydrolase
   H2O + O-Acylcarnitine <=> R total + L-Carnitine + H+  (cytosol)
   Genes: ICQ_RS15580

8. Acetyl Coenzyme A Carboxylase, EC 6.4.1.2
   Acetyl-CoA + ATP + Bicarbonate => ADP + H+ + Malonyl-CoA + phosphate  (cytosol)
   Genes: WP_000486760.1 or (ICQ_RS02200 or ICQ_RS01780 or ICQ_RS05955)
   Rhea 11311; KEGG R00742; MetaNetX MNXR95219

9. Malonyl Coenzyme A-Acp Transacylase, EC 2.3.1.85
   acyl carrier protein + Malonyl-CoA <=> CoA + Malonyl-[acyl-carrier protein]  (cytosol)
   Genes: ICQ_RS18040 or WP_000515914.1
   MetaNetX MNXR35619

10. acetyl-[acyl-carrier-protein]: malonateS-[acyl-carrier-protein]transferase
   Malonate + Acetyl-ACP <=> Acetate + Malonyl-[acyl-carrier protein]  (cytosol)
   Genes: WP_000581398.1

11. Acetyl Coenzyme A Acp Transacylase, EC 2.3.1.38
   acyl carrier protein + Acetyl-CoA <=> Acetyl-ACP + CoA  (cytosol)
   Genes: ICQ_RS05050 and ICQ_RS05045
   MetaNetX MNXR35617

12. (3S)-3-Hydroxyacyl-CoA:NAD+ oxidoreductase
   (S)-3-Hydroxyacyl-CoA + NAD+ <=> 3-Oxoacyl-CoA + H+ + NADH  (cytosol)
   Genes: WP_000486351.1 or ICQ_RS23775

13. (3R)-3-Hydroxyacyl-CoA:NADP+ oxidoreductase
   NADP+ + (R)-3-Hydroxyacyl-CoA <=> 3-Oxoacyl-CoA + H+ + NADPH  (cytosol)
   Genes: ICQ_RS05745 or WP_000250411.1

14. (S)-3-Hydroxybutanoyl-CoA:NADP+ oxidoreductase
   3-Hydroxybutanoyl-CoA + NADP+ <=> Acetoacetyl-CoA + 2 H+ + NADPH  (cytosol)
   Genes: ICQ_RS25445 or WP_000538855.1

15. Palmitoyl-CoA:retinol O-acyltransferase
   O2 + Palmitoyl-CoA (n-C16:0CoA) + All-trans-Retinol => Retinyl Palmitate + CoA + H2O  (cytosol)
   Genes: WP_000067215.1 or ICQ_RS25650